Alternate Carbon and Nitrogen source, Amines and Polyamines Metabolism in an organism or community that the file does not name
Subsystem of SRR9205558.asm1 (Gibbons-Lab/2021_microbiome_course_data), a genome-scale metabolic model of an organism or community that the file does not name. It holds 8 reactions and 2 genes.
The model file names no subsystems; reactions are grouped by the subsystem or pathway that their identifiers have in BiGG, VMH, KEGG or MetaCyc, so a group may be only a fragment of its pathway.

1. CHOLINE-SULFATASE-RXN (CHOLSH), EC 3.1.6.6
   Choline sulfate + H2O -> Choline + H+ + Sulfate  (cytosol)
   Genes: k141_68_230

2. Carnitine 3 dehydrogenase (CRNDH)
   L-Carnitine + NAD+ -> 3 dehydrocarnitine + H+ + NADH  (cytosol)

3. 3 oxoacid CoA transferase  Succinyl CoA dehydrocarnitine (OCOAT4)
   3 dehydrocarnitine + Succinyl-CoA -> 3 dehydrocarnitine coenzyme A + Succinate  (cytosol)

4. Glycine betaine CoA C acetyltransferase (GLYBACT1r)
   CoA + 3 dehydrocarnitine coenzyme A <-> Acetyl-CoA + Glycine betaine coenzyme A  (cytosol)

5. Glycine betaine CoA thioesterase (GLYBCOAT)
   Glycine betaine coenzyme A + H2O -> CoA + Glycine betaine + H+  (cytosol)

6. Glycine betaine demethylase (GBDM)
   Glycine betaine + H2O + O2 -> N,N-Dimethylglycine + Formaldehyde + Hydrogen peroxide  (cytosol)

7. Dimethylglycine dehydrogenase (DMGDH2)
   N,N-Dimethylglycine + H2O + NAD+ <-> Formaldehyde + H+ + NADH + Sarcosine  (cytosol)

8. Sarcosine oxidase  tetrahydrofolate dependent (SARCOX2)
   O2 + Sarcosine + 5,6,7,8-Tetrahydrofolate -> Glycine + Hydrogen peroxide + 5,10-Methylenetetrahydrofolate  (cytosol)
   Genes: k141_115_21

Genes: k141_68_230, k141_115_21